One subsystem of BiGGr 562_16372, a genome-scale metabolic model of Escherichia coli (genome 562.16372): 301 reactions and 267 genes (part 2 of 2).
The model file names no subsystems; reactions are grouped by the subsystem or pathway that their identifiers have in BiGG, VMH, KEGG or MetaCyc, so a group may be only a fragment of its pathway.

159. isethionate transport via ABC system (periplasm)
   ATP(4-) [cytosol] + H2O [cytosol] + isethionate [periplasm] -> ADP(3-) [cytosol] + hydron [cytosol] + isethionate [cytosol] + phosphate [cytosol]
   Genes: (GLMKKJFH_00324 and GLMKKJFH_00325 and GLMKKJFH_00326) or (GLMKKJFH_00944 and GLMKKJFH_00945 and GLMKKJFH_00947)

160. Na+/myo-inositol symporter (periplasm)
   myo-inositol [periplasm] + sodium(1+) [periplasm] -> myo-inositol [cytosol] + sodium(1+) [cytosol]
   Genes: GLMKKJFH_03588

161. L-methionine R-oxide transport via ABC system (periplasm)
   ATP(4-) [cytosol] + H2O [cytosol] + L-methionine (R)-S-oxide [periplasm] -> ADP(3-) [cytosol] + hydron [cytosol] + L-methionine (R)-S-oxide [cytosol] + phosphate [cytosol]

162. methanesulfonate transport via ABC system (periplasm)
   ATP(4-) [cytosol] + H2O [cytosol] + methanesulfonate [periplasm] -> ADP(3-) [cytosol] + hydron [cytosol] + methanesulfonate [cytosol] + phosphate [cytosol]
   Genes: GLMKKJFH_00944 and GLMKKJFH_00947 and GLMKKJFH_00945

163. maltose transport via ABC system (periplasm), EC 3.6.3.19
   ATP(4-) [cytosol] + H2O [cytosol] + maltose [periplasm] -> ADP(3-) [cytosol] + hydron [cytosol] + maltose [cytosol] + phosphate [cytosol]
   Genes: GLMKKJFH_03961 and GLMKKJFH_03964 and GLMKKJFH_03960 and GLMKKJFH_03962

164. Mannose-6-phosphate transport via phosphate antiport (periplasm)
   alpha-D-mannose 6-phosphate(2-) [periplasm] + 2 phosphate [cytosol] -> alpha-D-mannose 6-phosphate(2-) [cytosol] + 2 phosphate [periplasm]
   Genes: GLMKKJFH_03575

165. 2-O-alpha-mannosyl-D-glycerate transport via PEP:Pyr PTS (periplasm)
   2-(alpha-D-mannosyl)-D-glycerate [periplasm] + phosphonatoenolpyruvate [cytosol] -> 2-O-(6-phospho-alpha-D-mannosyl)-D-glycerate [cytosol] + pyruvate [cytosol]
   Genes: GLMKKJFH_02306 and GLMKKJFH_00694 and GLMKKJFH_02307

166. Cobinamide transport via ABC system (uptake, periplasm), EC 3.6.3.33
   ATP(4-) [cytosol] + cobinamide [periplasm] + H2O [cytosol] -> ADP(3-) [cytosol] + cobinamide [cytosol] + hydron [cytosol] + phosphate [cytosol]
   Genes: GLMKKJFH_01679 and GLMKKJFH_00155 and GLMKKJFH_01677

167. mannitol transport via PEP:Pyr PTS (periplasm)
   D-mannitol [periplasm] + phosphonatoenolpyruvate [cytosol] -> D-mannitol 1-phosphate(2-) [cytosol] + pyruvate [cytosol]
   Genes: (GLMKKJFH_02306 and GLMKKJFH_03485 and GLMKKJFH_02307) or (GLMKKJFH_02306 and GLMKKJFH_02791 and GLMKKJFH_02790 and GLMKKJFH_02307)

168. NMN permease (periplasm)
   NMN(-) [periplasm] -> NMN(-) [cytosol]
   Genes: GLMKKJFH_00715

169. Pantothenate sodium symporter (periplasm)
   sodium(1+) [periplasm] + (R)-pantothenate [periplasm] -> sodium(1+) [cytosol] + (R)-pantothenate [cytosol]
   Genes: GLMKKJFH_03130

170. L-proline transport via ABC system (periplasm)
   ATP(4-) [cytosol] + H2O [cytosol] + L-proline [periplasm] -> ADP(3-) [cytosol] + hydron [cytosol] + phosphate [cytosol] + L-proline [cytosol]
   Genes: GLMKKJFH_02533 and GLMKKJFH_02534 and GLMKKJFH_02535

171. Na+/Proline-L symporter (periplasm)
   sodium(1+) [periplasm] + L-proline [periplasm] -> sodium(1+) [cytosol] + L-proline [cytosol]
   Genes: GLMKKJFH_01026

172. putrescine transport via ABC system (periplasm), EC 3.6.3.31
   ATP(4-) [cytosol] + H2O [cytosol] + 1,4-butanediammonium [periplasm] -> ADP(3-) [cytosol] + hydron [cytosol] + phosphate [cytosol] + 1,4-butanediammonium [cytosol]
   Genes: (GLMKKJFH_00865 and GLMKKJFH_00866 and GLMKKJFH_00868 and GLMKKJFH_00867) or (GLMKKJFH_01409 and GLMKKJFH_01411 and GLMKKJFH_01410 and GLMKKJFH_01412) or (GLMKKJFH_01132 and GLMKKJFH_01133 and GLMKKJFH_01131 and GLMKKJFH_01130)

173. Adenosylcobalamin transport via ABC system (periplasm)
   cobamamide [periplasm] + ATP(4-) [cytosol] + H2O [cytosol] -> cobamamide [cytosol] + ADP(3-) [cytosol] + hydron [cytosol] + phosphate [cytosol]
   Genes: GLMKKJFH_01677 and GLMKKJFH_00155 and GLMKKJFH_01679

174. L-carnitine transport via ABC system (periplasm)
   ATP(4-) [cytosol] + (R)-carnitine [periplasm] + H2O [cytosol] -> ADP(3-) [cytosol] + (R)-carnitine [cytosol] + hydron [cytosol] + phosphate [cytosol]
   Genes: GLMKKJFH_02535 and GLMKKJFH_02533 and GLMKKJFH_02534

175. crotonobetaine transport via ABC system (periplasm)
   ATP(4-) [cytosol] + (E)-4-(trimethylammonio)but-2-enoate [periplasm] + H2O [cytosol] -> ADP(3-) [cytosol] + (E)-4-(trimethylammonio)but-2-enoate [cytosol] + hydron [cytosol] + phosphate [cytosol]
   Genes: GLMKKJFH_02534 and GLMKKJFH_02533 and GLMKKJFH_02535

176. D-ribose transport via ABC system (periplasm), EC 3.6.3.17
   ATP(4-) [cytosol] + H2O [cytosol] + D-ribofuranose [periplasm] -> ADP(3-) [cytosol] + hydron [cytosol] + phosphate [cytosol] + D-ribofuranose [cytosol]
   Genes: (GLMKKJFH_04167 and GLMKKJFH_04165 and GLMKKJFH_04166 and GLMKKJFH_04168) or (GLMKKJFH_03660 and GLMKKJFH_03661 and GLMKKJFH_03659 and GLMKKJFH_03658) or (GLMKKJFH_04023 and GLMKKJFH_04021 and GLMKKJFH_04022)

177. Glycerol-3-phosphate : phosphate antiporter (periplasm)
   sn-glycerol 3-phosphate(2-) [periplasm] + phosphate [cytosol] -> sn-glycerol 3-phosphate(2-) [cytosol] + phosphate [periplasm]
   Genes: GLMKKJFH_02149

178. glycolate transport via sodium symport (periplasm)
   glycolate [periplasm] + sodium(1+) [periplasm] -> glycolate [cytosol] + sodium(1+) [cytosol]
   Genes: GLMKKJFH_04000

179. glycerol transport via channel (periplasm)
   glycerol [cytosol] <-> glycerol [periplasm]
   Genes: GLMKKJFH_03854

180. H2O transport via diffusion (periplasm)
   H2O [periplasm] <-> H2O [cytosol]
   Genes: GLMKKJFH_00886

181. L-glutamine transport via ABC system (periplasm), EC 3.6.3.21
   ATP(4-) [cytosol] + L-glutamine [periplasm] + H2O [cytosol] -> ADP(3-) [cytosol] + L-glutamine [cytosol] + hydron [cytosol] + phosphate [cytosol]
   Genes: GLMKKJFH_00793 and GLMKKJFH_00791 and GLMKKJFH_00792

182. L-glutamate transport via ABC system (periplasm), EC 3.6.3.21
   ATP(4-) [cytosol] + L-glutamate(1-) [periplasm] + H2O [cytosol] -> ADP(3-) [cytosol] + L-glutamate(1-) [cytosol] + hydron [cytosol] + phosphate [cytosol]
   Genes: GLMKKJFH_00618 and GLMKKJFH_00620 and GLMKKJFH_00619 and GLMKKJFH_00617

183. L-histidine transport via ABC system (periplasm), EC 3.6.3.21
   ATP(4-) [cytosol] + H2O [cytosol] + L-histidine zwitterion [periplasm] -> ADP(3-) [cytosol] + hydron [cytosol] + L-histidine zwitterion [cytosol] + phosphate [cytosol]
   Genes: GLMKKJFH_02215 and GLMKKJFH_02214 and GLMKKJFH_02216 and GLMKKJFH_02217

184. Na+/glutamate symport (periplasm)
   L-glutamate(1-) [periplasm] + sodium(1+) [periplasm] -> L-glutamate(1-) [cytosol] + sodium(1+) [cytosol]
   Genes: GLMKKJFH_03543

185. Glyceraldehyde facilitated diffusion (periplasm)
   D-glyceraldehyde [periplasm] <-> D-glyceraldehyde [cytosol]
   Genes: GLMKKJFH_03854

186. D-glucose transport via PEP:Pyr PTS (periplasm)
   D-glucopyranose [periplasm] + phosphonatoenolpyruvate [cytosol] -> D-glucopyranose 6-phosphate(2-) [cytosol] + pyruvate [cytosol]
   Genes: (GLMKKJFH_01585 and GLMKKJFH_02306 and GLMKKJFH_02308 and GLMKKJFH_02307) or (GLMKKJFH_01105 and GLMKKJFH_02307 and GLMKKJFH_02306 and GLMKKJFH_02308) or (GLMKKJFH_01790 and GLMKKJFH_02306 and GLMKKJFH_01789 and GLMKKJFH_01788 and GLMKKJFH_02307)

187. Urea transport via facilitate diffusion (periplasm)
   carbamimidic acid [periplasm] <-> carbamimidic acid [cytosol]
   Genes: GLMKKJFH_03854

188. sn-Glycerol 3-phosphate transport via ABC system (periplasm), EC 3.6.3.20
   ATP(4-) [cytosol] + sn-glycerol 3-phosphate(2-) [periplasm] + H2O [cytosol] -> ADP(3-) [cytosol] + sn-glycerol 3-phosphate(2-) [cytosol] + hydron [cytosol] + phosphate [cytosol]
   Genes: GLMKKJFH_03327 and GLMKKJFH_03326 and GLMKKJFH_03328 and GLMKKJFH_03325

189. D-galactose transport via ABC system (periplasm), EC 3.6.3.17
   ATP(4-) [cytosol] + alpha-D-galactose [periplasm] + H2O [cytosol] -> ADP(3-) [cytosol] + alpha-D-galactose [cytosol] + hydron [cytosol] + phosphate [cytosol]
   Genes: (GLMKKJFH_02057 and GLMKKJFH_02058 and GLMKKJFH_02059) or (GLMKKJFH_04165 and GLMKKJFH_04167 and GLMKKJFH_04166 and GLMKKJFH_04168)

190. arsenite efflux via ATP hydrolysis (periplasm), EC 3.6.3.16
   arsenite(3-) [cytosol] + ATP(4-) [cytosol] + H2O [cytosol] -> ADP(3-) [cytosol] + arsenite(3-) [periplasm] + hydron [cytosol] + phosphate [cytosol]
   Genes: GLMKKJFH_03378

191. cellobiose transport via PEP:Pyr PTS
   cellobiose [extracellular space] + phosphonatoenolpyruvate [cytosol] -> 6-phosphonato-beta-D-glucosyl-(1->4)-D-glucose(2-) [cytosol] + pyruvate [cytosol]
   Genes: (GLMKKJFH_02575 and GLMKKJFH_02307 and GLMKKJFH_02306) or (GLMKKJFH_02307 and GLMKKJFH_01706 and GLMKKJFH_01705 and GLMKKJFH_01704 and GLMKKJFH_02306)

192. D-mannose transport via PEP:Pyr PTS (periplasm)
   D-mannopyranose [periplasm] + phosphonatoenolpyruvate [cytosol] -> alpha-D-mannose 6-phosphate(2-) [cytosol] + pyruvate [cytosol]
   Genes: GLMKKJFH_01790 and GLMKKJFH_01789 and GLMKKJFH_01788 and GLMKKJFH_02307 and GLMKKJFH_02306

193. maltose transport via PEP:Pyr PTS (periplasm)
   maltose [periplasm] + phosphonatoenolpyruvate [cytosol] -> alpha-maltose 6'-phosphate(2-) [cytosol] + pyruvate [cytosol]
   Genes: GLMKKJFH_01585 and GLMKKJFH_02308 and GLMKKJFH_02306 and GLMKKJFH_02307

194. D-cysteine uptake via ABC system (periplasm)
   ATP(4-) [cytosol] + D-cysteine zwitterion [periplasm] + H2O [cytosol] -> ADP(3-) [cytosol] + D-cysteine zwitterion [cytosol] + hydron [cytosol] + phosphate [cytosol]

195. D-glucose transport via ABC system (periplasm), EC 3.6.3.17
   ATP(4-) [cytosol] + D-glucopyranose [periplasm] + H2O [cytosol] -> ADP(3-) [cytosol] + D-glucopyranose [cytosol] + hydron [cytosol] + phosphate [cytosol]
   Genes: GLMKKJFH_02058 and GLMKKJFH_02057 and GLMKKJFH_02059

196. O-Acetyl-L-serine export via facilitated transport
   O-acetyl-L-serine [cytosol] -> O-acetyl-L-serine [periplasm]
   Genes: GLMKKJFH_02467 or GLMKKJFH_01505

197. sn-glycerol-3-phosphoglycerol transport via ABC system (periplasm)
   ATP(4-) [cytosol] + sn-glycero-3-phosphoglycerol(1-) [periplasm] + H2O [cytosol] -> ADP(3-) [cytosol] + sn-glycero-3-phosphoglycerol(1-) [cytosol] + hydron [cytosol] + phosphate [cytosol]
   Genes: GLMKKJFH_03325 and GLMKKJFH_03326 and GLMKKJFH_03328 and GLMKKJFH_03327

198. sn-glycerol-3-phosphoethanolamine transport via ABC system (periplasm)
   ATP(4-) [cytosol] + 1-(sn-glycero-3-O-phosphonato)-1D-myo-inositol [periplasm] + H2O [cytosol] -> ADP(3-) [cytosol] + 1-(sn-glycero-3-O-phosphonato)-1D-myo-inositol [cytosol] + hydron [cytosol] + phosphate [cytosol]
   Genes: GLMKKJFH_03325 and GLMKKJFH_03326 and GLMKKJFH_03328 and GLMKKJFH_03327

199. sn-glycerol-3-phosphoserine transport via ABC system (periplasm)
   ATP(4-) [cytosol] + sn-glycero-3-phosphoserine(1-) [periplasm] + H2O [cytosol] -> ADP(3-) [cytosol] + sn-glycero-3-phosphoserine(1-) [cytosol] + hydron [cytosol] + phosphate [cytosol]
   Genes: GLMKKJFH_03325 and GLMKKJFH_03326 and GLMKKJFH_03328 and GLMKKJFH_03327

200. phosphatidate transport via ABC system (n-C16:0, periplasm)
   ATP(4-) [cytosol] + H2O [cytosol] + 1,2-dihexadecanoyl-sn-glycerol-3-phosphate(2-) [cytosol] -> ADP(3-) [cytosol] + hydron [cytosol] + 1,2-dihexadecanoyl-sn-glycerol-3-phosphate(2-) [periplasm] + phosphate [cytosol]
   Genes: GLMKKJFH_00925

201. D-alanyl-D-alanine (DalaDala) transport via ABC system (periplasm)
   D-alanyl-D-alanine zwitterion [periplasm] + ATP(4-) [cytosol] + H2O [cytosol] -> ADP(3-) [cytosol] + D-alanyl-D-alanine zwitterion [cytosol] + hydron [cytosol] + phosphate [cytosol]
   Genes: (GLMKKJFH_03423 and GLMKKJFH_03421 and GLMKKJFH_03422 and GLMKKJFH_03419 and GLMKKJFH_03420) or (GLMKKJFH_01458 and GLMKKJFH_01457 and GLMKKJFH_01454 and GLMKKJFH_01456 and GLMKKJFH_01455)

202. sn-glycerol-3-phosphoethanolamine transport via ABC system (periplasm)
   ATP(4-) [cytosol] + glycerophosphatidylethanolamine [periplasm] + H2O [cytosol] -> ADP(3-) [cytosol] + glycerophosphatidylethanolamine [cytosol] + hydron [cytosol] + phosphate [cytosol]
   Genes: GLMKKJFH_03325 and GLMKKJFH_03326 and GLMKKJFH_03328 and GLMKKJFH_03327

203. sn-glycerol-3-phosphocholine transport via ABC system (periplasm)
   ATP(4-) [cytosol] + choline alfoscerate [periplasm] + H2O [cytosol] -> ADP(3-) [cytosol] + choline alfoscerate [cytosol] + hydron [cytosol] + phosphate [cytosol]
   Genes: GLMKKJFH_03325 and GLMKKJFH_03326 and GLMKKJFH_03328 and GLMKKJFH_03327

204. 1,2 diacylglycerol transport via flipping (periplasm to cytoplasm, n-C14:1)
   1,2-di-(7Z-tetradecenoyl)-sn-glycerol [periplasm] -> 1,2-di-(7Z-tetradecenoyl)-sn-glycerol [cytosol]

205. L-Prolinylglycine (Pro-Gly) transport via ABC system (periplasm)
   ATP(4-) [cytosol] + H2O [cytosol] + L-prolinylglycine zwitterion [periplasm] -> ADP(3-) [cytosol] + hydron [cytosol] + phosphate [cytosol] + L-prolinylglycine zwitterion [cytosol]
   Genes: GLMKKJFH_03423 and GLMKKJFH_03421 and GLMKKJFH_03419 and GLMKKJFH_03420 and GLMKKJFH_03422

206. Fructose transport via PEP:Pyr PTS (f6p generating) (periplasm)
   beta-D-fructofuranose [periplasm] + phosphonatoenolpyruvate [cytosol] -> beta-D-fructofuranose 6-phosphate(2-) [cytosol] + pyruvate [cytosol]
   Genes: GLMKKJFH_01789 and GLMKKJFH_01788 and GLMKKJFH_02307 and GLMKKJFH_01790 and GLMKKJFH_02306

207. Glucose-6-phosphate transport via phosphate antiport (periplasm)
   D-glucopyranose 6-phosphate(2-) [periplasm] + 2 phosphate [cytosol] -> D-glucopyranose 6-phosphate(2-) [cytosol] + 2 phosphate [periplasm]
   Genes: GLMKKJFH_03575

208. (S)-Propane-1,2-diol facilitated transport (periplasm)
   (S)-propane-1,2-diol [periplasm] <-> (S)-propane-1,2-diol [cytosol]

209. D-glucosamine transport via PEP:Pyr PTS (periplasm)
   2-ammonio-2-deoxy-D-glucopyranose [periplasm] + phosphonatoenolpyruvate [cytosol] -> alpha-D-glucosamine 6-phosphate(1-) [cytosol] + pyruvate [cytosol]
   Genes: GLMKKJFH_02306 and GLMKKJFH_02307 and GLMKKJFH_01790 and GLMKKJFH_01788 and GLMKKJFH_01789

210. (R)-Propane-1,2-diol facilitated transport (periplasm)
   (R)-propane-1,2-diol [periplasm] <-> (R)-propane-1,2-diol [cytosol]

211. KDO(2)-lipid IV A transport via ABC system (periplasm)
   ATP(4-) [cytosol] + H2O [cytosol] + (KDO)2-lipid IVA(6-) [cytosol] -> ADP(3-) [cytosol] + hydron [cytosol] + (KDO)2-lipid IVA(6-) [periplasm] + phosphate [cytosol]
   Genes: GLMKKJFH_00925

212. Fructose-6-phosphate transport via phosphate antiport (periplasm)
   beta-D-fructofuranose 6-phosphate(2-) [periplasm] + 2 phosphate [cytosol] -> beta-D-fructofuranose 6-phosphate(2-) [cytosol] + 2 phosphate [periplasm]
   Genes: GLMKKJFH_03575

213. propanal transport via channel (periplasm)
   propanal [cytosol] <-> propanal [periplasm]

214. D-Glucosamine 6-phosphate transport via phosphate antiport (periplasm)
   alpha-D-glucosamine 6-phosphate(1-) [periplasm] + 2 phosphate [cytosol] -> alpha-D-glucosamine 6-phosphate(1-) [cytosol] + 2 phosphate [periplasm]
   Genes: GLMKKJFH_03575

215. phosphatidylethanolamine transport via ABC system (n-C16:0, periplasm)
   ATP(4-) [cytosol] + H2O [cytosol] + 1,2-dihexadecanoyl-sn-glycero-3-phosphoethanolamine zwitterion [cytosol] -> ADP(3-) [cytosol] + hydron [cytosol] + 1,2-dihexadecanoyl-sn-glycero-3-phosphoethanolamine zwitterion [periplasm] + phosphate [cytosol]
   Genes: GLMKKJFH_00925

216. 1,2 diacylglycerol transport via flipping (periplasm to cytoplasm, n-C14:0)
   1,2 ditetradecanoylglycerol [periplasm] -> 1,2 ditetradecanoylglycerol [cytosol]

217. 1,2 diacylglycerol transport via flipping (periplasm to cytoplasm, n-C16:0)
   1,2-dipalmitoyl-sn-glycerol [periplasm] -> 1,2-dipalmitoyl-sn-glycerol [cytosol]

218. 1,2 diacylglycerol transport via flipping (periplasm to cytoplasm, n-C18:0)
   1,2-dioctadecanoyl-sn-glycerol [periplasm] -> 1,2-dioctadecanoyl-sn-glycerol [cytosol]

219. phosphatidate transport via ABC system (n-C14:0, periplasm)
   ATP(4-) [cytosol] + H2O [cytosol] + 1,2-dimyrsitoylphosphatidate(2-) [cytosol] -> ADP(3-) [cytosol] + hydron [cytosol] + 1,2-dimyrsitoylphosphatidate(2-) [periplasm] + phosphate [cytosol]
   Genes: GLMKKJFH_00925

220. 1,2 diacylglycerol transport via flipping (periplasm to cytoplasm, n-C12:0)
   1,2-dilauroyl-sn-glycerol [periplasm] -> 1,2-dilauroyl-sn-glycerol [cytosol]

221. 2-Acyl-sn-glycero-3-phosphoethanolamine (n-C14:0) transporter via facilitated diffusion (periplasm)
   PE(0:0/14:0) [periplasm] -> PE(0:0/14:0) [cytosol]
   Genes: GLMKKJFH_02705

222. 2-Acyl-sn-glycero-3-phosphoethanolamine (n-C16:0) transporter via facilitated diffusion (periplasm)
   2-hexadecanoyl-sn-glycero-3-phosphoethanolamine zwitterion [periplasm] -> 2-hexadecanoyl-sn-glycero-3-phosphoethanolamine zwitterion [cytosol]
   Genes: GLMKKJFH_02705

223. 2-Acyl-sn-glycero-3-phosphoethanolamine (n-C18:0) transporter via facilitated diffusion (periplasm)
   2-octadecanoyl-sn-glycero-3-phosphoethanolamine [periplasm] -> 2-octadecanoyl-sn-glycero-3-phosphoethanolamine [cytosol]
   Genes: GLMKKJFH_02705

224. phosphatidylethanolamine transport via ABC system (n-C18:0, periplasm)
   ATP(4-) [cytosol] + H2O [cytosol] + 1,2-distearoylphosphatidylethanolamine zwitterion [cytosol] -> ADP(3-) [cytosol] + hydron [cytosol] + 1,2-distearoylphosphatidylethanolamine zwitterion [periplasm] + phosphate [cytosol]
   Genes: GLMKKJFH_00925

225. L-Cysteinylglycine (Cys-Gly) transport via ABC system (periplasm)
   ATP(4-) [cytosol] + L-cysteinylglycine zwitterion [periplasm] + H2O [cytosol] -> ADP(3-) [cytosol] + L-cysteinylglycine zwitterion [cytosol] + hydron [cytosol] + phosphate [cytosol]
   Genes: GLMKKJFH_03423 and GLMKKJFH_03421 and GLMKKJFH_03422 and GLMKKJFH_03419 and GLMKKJFH_03420

226. 1,2 diacylglycerol transport via flipping (periplasm to cytoplasm, n-C16:1)
   1,2-di-palmitoleoyl-2-sn-glycerol [periplasm] -> 1,2-di-palmitoleoyl-2-sn-glycerol [cytosol]

227. 1,2 diacylglycerol transport via flipping (periplasm to cytoplasm, n-C18:1)
   1,2-di-[(11Z)-octadecenoyl]glycerol [periplasm] -> 1,2-di-[(11Z)-octadecenoyl]glycerol [cytosol]

228. Na+/Propionate symporter (periplasm)
   sodium(1+) [periplasm] + propionate [periplasm] -> sodium(1+) [cytosol] + propionate [cytosol]
   Genes: GLMKKJFH_01026

229. D-xylonate reversible tranposrt (periplasm)
   D-xylonate [periplasm] <-> D-xylonate [cytosol]

230. 2-Deoxy-D-glucose transport via PEP:Pyr PTS (periplasm)
   2-deoxy-D-glucopyranose [periplasm] + phosphonatoenolpyruvate [cytosol] -> 2-deoxy-D-glucopyranose 6-phosphate(2-) [cytosol] + pyruvate [cytosol]
   Genes: GLMKKJFH_02306 and GLMKKJFH_01788 and GLMKKJFH_01790 and GLMKKJFH_02307 and GLMKKJFH_01789

231. arbutin transport via PEP:Pyr PTS (periplasm)
   hydroquinone O-beta-D-glucopyranoside [periplasm] + phosphonatoenolpyruvate [cytosol] -> arbutin 6-phosphate(2-) [cytosol] + pyruvate [cytosol]
   Genes: (GLMKKJFH_03629 and GLMKKJFH_02307 and GLMKKJFH_02306) or (GLMKKJFH_02575 and GLMKKJFH_02307 and GLMKKJFH_02306)

232. pyridoxal import
   pyridoxal [periplasm] -> pyridoxal [cytosol]

233. Na+/ 2,3-Dioxo-L-gulonate symport (periplasm)
   2,3-diketogulonate [periplasm] + sodium(1+) [periplasm] -> 2,3-diketogulonate [cytosol] + sodium(1+) [cytosol]
   Genes: GLMKKJFH_03459 and GLMKKJFH_03461 and GLMKKJFH_03460

234. pyridoxine import
   pyridoxine [periplasm] -> pyridoxine [cytosol]

235. pyridoxamine import
   pyridoxaminium(1+) [periplasm] -> pyridoxaminium(1+) [cytosol]

236. chitobiose transport via PEP:Pyr PTS (periplasm)
   N,N'-diacetylchitobiose [periplasm] + phosphonatoenolpyruvate [cytosol] -> diacetylchitobiose-6'-phosphate(2-) [cytosol] + pyruvate [cytosol]
   Genes: GLMKKJFH_01706 and GLMKKJFH_01705 and GLMKKJFH_01704 and GLMKKJFH_02306 and GLMKKJFH_02307

237. F- efflux transport
   fluoride [cytosol] -> fluoride [periplasm]
   Genes: GLMKKJFH_00588

238. 2,3-dihydroxypropane 1-sulfonate transporter
   3-sulfopropanediol(1-) [cytosol] -> 3-sulfopropanediol(1-) [periplasm]
   Genes: GLMKKJFH_03800

239. sulfoquinovose transporter
   6-sulfo-alpha-D-quinovose(1-) [periplasm] -> 6-sulfo-alpha-D-quinovose(1-) [cytosol]
   Genes: GLMKKJFH_03799

240. Quinate transport (periplasm)
   (-)-quinic acid [periplasm] <-> (-)-quinic acid [cytosol]

241. sn-Glycerol 2-phosphate transport via ABC system (periplasm)
   ATP(4-) [cytosol] + glycerol 2-phosphate(2-) [periplasm] + H2O [cytosol] -> ADP(3-) [cytosol] + glycerol 2-phosphate(2-) [cytosol] + hydron [cytosol] + phosphate [cytosol]
   Genes: GLMKKJFH_03325 and GLMKKJFH_03328 and GLMKKJFH_03326 and GLMKKJFH_03327

242. cystine efflux transport
   L-cystine [cytosol] -> L-cystine [periplasm]
   Genes: GLMKKJFH_03871

243. pseudouridine transport via permease
   pseudouridine [periplasm] -> pseudouridine [cytosol]
   Genes: GLMKKJFH_02074

244. Methane Transport(periplasm)
   methane [cytosol] -> methane [periplasm]

245. copper transport out via permease (no H+)
   copper(1+) [cytosol] -> copper(1+) [periplasm]
   Genes: GLMKKJFH_03163 or GLMKKJFH_00426 or GLMKKJFH_01322 or GLMKKJFH_00529 or GLMKKJFH_04096 or GLMKKJFH_02782 or GLMKKJFH_00790

246. CO2 transporter via diffusion (periplasm)
   CO2 [periplasm] <-> CO2 [cytosol]
   Genes: none (spontaneous)

247. acetaldehyde reversible transport (periplasm)
   acetaldehyde [periplasm] <-> acetaldehyde [cytosol]
   Genes: none (spontaneous)

248. formaldehyde transport via diffusion (periplasm)
   formaldehyde [periplasm] <-> formaldehyde [cytosol]
   Genes: none (spontaneous)

249. h2s transport (periplasm)
   hydrogen sulfide [cytosol] -> hydrogen sulfide [periplasm]
   Genes: none (spontaneous)

250. hydrogen transport diffusion (periplasm)
   dihydrogen [periplasm] <-> dihydrogen [cytosol]
   Genes: none (spontaneous)

251. Methanol reversible transport via diffusion (periplasm)
   methanol [periplasm] <-> methanol [cytosol]
   Genes: none (spontaneous)

252. ethanol reversible transport via diffusion (periplasm)
   ethanol [periplasm] <-> ethanol [cytosol]
   Genes: none (spontaneous)

253. Dimethyl sulfoxide transport via diffusion (periplasm)
   dimethyl sulfoxide [periplasm] <-> dimethyl sulfoxide [cytosol]
   Genes: none (spontaneous)

254. D-sorbitol transport via PEP:Pyr PTS (periplasm)
   phosphonatoenolpyruvate [cytosol] + D-glucitol [periplasm] -> pyruvate [cytosol] + D-glucitol 6-phosphate(2-) [cytosol]
   Genes: GAP

255. Galactitol transport via PEP:Pyr PTS (periplasm)
   galactitol [periplasm] + phosphonatoenolpyruvate [cytosol] -> galactitol 1-phosphate(2-) [cytosol] + pyruvate [cytosol]
   Genes: GAP

256. methylpshophonic acid abc transporter
   ATP(4-) [cytosol] + H2O [cytosol] + methylphosphonate(1-) [periplasm] -> ADP(3-) [cytosol] + hydron [cytosol] + methylphosphonate(1-) [cytosol] + phosphate [cytosol]
   Genes: GAP

257. L-valine transport via ABC system (periplasm)
   ATP(4-) [cytosol] + H2O [cytosol] + L-valine zwitterion [periplasm] -> ADP(3-) [cytosol] + hydron [cytosol] + phosphate [cytosol] + L-valine zwitterion [cytosol]
   Genes: GLMKKJFH_03332 and GLMKKJFH_03331 and GLMKKJFH_03335 and GLMKKJFH_03330 and GLMKKJFH_03329

258. L-valine transport out via proton antiport (periplasm)
   hydron [periplasm] + L-valine zwitterion [cytosol] -> hydron [cytosol] + L-valine zwitterion [periplasm]
   Genes: (GLMKKJFH_02538 and GLMKKJFH_02537) or GLMKKJFH_04078

259. L-valine reversible transport via proton symport (periplasm)
   hydron [periplasm] + L-valine zwitterion [periplasm] -> hydron [cytosol] + L-valine zwitterion [cytosol]
   Genes: GLMKKJFH_00358

260. L-alanine transport via ABC system (periplasm)
   L-alanine [periplasm] + ATP(4-) [cytosol] + H2O [cytosol] -> ADP(3-) [cytosol] + L-alanine [cytosol] + hydron [cytosol] + phosphate [cytosol]
   Genes: GLMKKJFH_03329 and GLMKKJFH_03331 and GLMKKJFH_03330 and GLMKKJFH_03335 and GLMKKJFH_03332

261. L-alanine export via facilited diffusion
   L-alanine [cytosol] -> L-alanine [periplasm]
   Genes: GLMKKJFH_02526

262. L-alanine transport in via sodium symport (periplasm)
   L-alanine [periplasm] + sodium(1+) [periplasm] -> L-alanine [cytosol] + sodium(1+) [cytosol]
   Genes: GLMKKJFH_00006

263. L-alanine transport in via proton symport (periplasm)
   L-alanine [periplasm] + hydron [periplasm] -> L-alanine [cytosol] + hydron [cytosol]
   Genes: GLMKKJFH_04150 or GLMKKJFH_04067

264. L-cysteine export via ABC system (cytoplasm to periplasm), EC 3.6.3.21
   ATP(4-) [cytosol] + L-cysteine zwitterion [cytosol] + H2O [cytosol] -> ADP(3-) [cytosol] + L-cysteine zwitterion [periplasm] + hydron [cytosol] + phosphate [cytosol]
   Genes: GLMKKJFH_00898 and GLMKKJFH_00897

265. L-cysteine uptake via ABC system (periplasm), EC 3.6.3.21
   ATP(4-) [cytosol] + L-cysteine zwitterion [periplasm] + H2O [cytosol] -> ADP(3-) [cytosol] + L-cysteine zwitterion [cytosol] + hydron [cytosol] + phosphate [cytosol]
   Genes: GAP

266. L-cysteine export via facilitated transport
   L-cysteine zwitterion [cytosol] -> L-cysteine zwitterion [periplasm]
   Genes: GLMKKJFH_02467 or GLMKKJFH_01505

267. L-leucine transport via ABC system (periplasm)
   ATP(4-) [cytosol] + H2O [cytosol] + L-leucine zwitterion [periplasm] -> ADP(3-) [cytosol] + hydron [cytosol] + L-leucine zwitterion [cytosol] + phosphate [cytosol]
   Genes: (GLMKKJFH_03330 and GLMKKJFH_03335 and GLMKKJFH_03332 and GLMKKJFH_03329 and GLMKKJFH_03331) or (GLMKKJFH_03333 and GLMKKJFH_03331 and GLMKKJFH_03330 and GLMKKJFH_03332 and GLMKKJFH_03329)

268. L-leucine transport out via proton antiport (periplasm)
   hydron [periplasm] + L-leucine zwitterion [cytosol] -> hydron [cytosol] + L-leucine zwitterion [periplasm]
   Genes: GLMKKJFH_01768 or GLMKKJFH_04078

269. L-leucine reversible transport via proton symport (periplasm)
   hydron [periplasm] + L-leucine zwitterion [periplasm] -> hydron [cytosol] + L-leucine zwitterion [cytosol]
   Genes: GLMKKJFH_00358

270. L-methionine transport via ABC system (periplasm)
   ATP(4-) [cytosol] + H2O [cytosol] + L-methionine [periplasm] -> ADP(3-) [cytosol] + hydron [cytosol] + L-methionine [cytosol] + phosphate [cytosol]
   Genes: GLMKKJFH_00196 and GLMKKJFH_00195 and GLMKKJFH_00197

271. L-methionine tranport out via proton antiport (periplasm)
   hydron [periplasm] + L-methionine [cytosol] -> hydron [cytosol] + L-methionine [periplasm]
   Genes: GLMKKJFH_01768 or GLMKKJFH_04078

272. L-serine via sodium symport (periplasm)
   sodium(1+) [periplasm] + L-serine [periplasm] -> sodium(1+) [cytosol] + L-serine [cytosol]
   Genes: GLMKKJFH_02971

273. L-serine export via facilitated transport
   L-serine [cytosol] -> L-serine [periplasm]
   Genes: GLMKKJFH_01505

274. L-serine reversible transport via proton symport (periplasm)
   hydron [periplasm] + L-serine [periplasm] -> hydron [cytosol] + L-serine [cytosol]
   Genes: GLMKKJFH_02658 or GLMKKJFH_02996

275. L-isoleucine transport via ABC system (periplasm)
   ATP(4-) [cytosol] + H2O [cytosol] + L-isoleucine zwitterion [periplasm] -> ADP(3-) [cytosol] + hydron [cytosol] + L-isoleucine zwitterion [cytosol] + phosphate [cytosol]
   Genes: GLMKKJFH_03331 and GLMKKJFH_03330 and GLMKKJFH_03335 and GLMKKJFH_03332 and GLMKKJFH_03329

276. L-isoleucine transport out via proton antiport (periplasm)
   hydron [periplasm] + L-isoleucine zwitterion [cytosol] -> hydron [cytosol] + L-isoleucine zwitterion [periplasm]
   Genes: GLMKKJFH_04078

277. L-isoleucine reversible transport via proton symport (periplasm)
   hydron [periplasm] + L-isoleucine zwitterion [periplasm] -> hydron [cytosol] + L-isoleucine zwitterion [cytosol]
   Genes: GLMKKJFH_00358

278. spermidine transport via ABC system (periplasm), EC 3.6.3.31
   ATP(4-) [cytosol] + H2O [cytosol] + spermidine(3+) [periplasm] -> ADP(3-) [cytosol] + hydron [cytosol] + phosphate [cytosol] + spermidine(3+) [cytosol]
   Genes: (GLMKKJFH_01130 and GLMKKJFH_01132 and GLMKKJFH_01131 and GLMKKJFH_01133) or (GLMKKJFH_01412 and GLMKKJFH_01411 and GLMKKJFH_01410 and GLMKKJFH_01409)

279. spermidine transport out via proton antiport (periplasm)
   hydron [periplasm] + spermidine(3+) [cytosol] -> hydron [cytosol] + spermidine(3+) [periplasm]
   Genes: GLMKKJFH_01563 and GLMKKJFH_01562

280. Reduced glutathione via ABC system (periplasm)
   ATP(4-) [cytosol] + glutathionate(1-) [periplasm] + H2O [cytosol] -> ADP(3-) [cytosol] + glutathionate(1-) [cytosol] + hydron [cytosol] + phosphate [cytosol]
   Genes: GLMKKJFH_00813 and GLMKKJFH_00812 and GLMKKJFH_00811 and GLMKKJFH_00814

281. glutathione export via ABC system (cytoplasm to periplasm)
   ATP(4-) [cytosol] + glutathionate(1-) [cytosol] + H2O [cytosol] -> ADP(3-) [cytosol] + glutathionate(1-) [periplasm] + hydron [cytosol] + phosphate [cytosol]
   Genes: GLMKKJFH_00897 and GLMKKJFH_00898

282. glycine transport in via sodium symport (periplasm)
   glycine [periplasm] + sodium(1+) [periplasm] -> glycine [cytosol] + sodium(1+) [cytosol]
   Genes: GLMKKJFH_00006

283. glycine transport via facillitated diffusion
   glycine [cytosol] <-> glycine [periplasm]
   Genes: GLMKKJFH_03854

284. glycine transport in via proton symport (periplasm)
   glycine [periplasm] + hydron [periplasm] -> glycine [cytosol] + hydron [cytosol]
   Genes: GLMKKJFH_01771 or GLMKKJFH_04150

285. psicoselysine transport via proton symport (periplasm)
   hydron [periplasm] + psicosyllysine(1+) [periplasm] -> hydron [cytosol] + psicosyllysine(1+) [cytosol]
   Genes: GLMKKJFH_03244

286. beta-alanine transport in via proton symport (periplasm)
   beta-alanine [periplasm] + hydron [periplasm] -> beta-alanine [cytosol] + hydron [cytosol]
   Genes: GLMKKJFH_04150

287. D-alanine transport in via proton symport (periplasm)
   D-alanine [periplasm] + hydron [periplasm] -> D-alanine [cytosol] + hydron [cytosol]
   Genes: GLMKKJFH_04150

288. L-galactonate transport via proton symport (periplasm)
   L-galactonate [periplasm] + hydron [periplasm] -> L-galactonate [cytosol] + hydron [cytosol]
   Genes: GLMKKJFH_04308

289. thymine transport out via proton antiport (periplasm)
   hydron [periplasm] + thymine [cytosol] -> hydron [cytosol] + thymine [periplasm]

290. ethanolamine transport in via proton symport
   ethanolaminium(1+) [periplasm] + hydron [periplasm] -> ethanolaminium(1+) [cytosol] + hydron [cytosol]

291. L-alanyl-L-glutamate transport in via proton symport (periplasm)
   L-alanyl-L-glutamate(1-) [periplasm] + hydron [periplasm] -> L-alanyl-L-glutamate(1-) [cytosol] + hydron [cytosol]
   Genes: GLMKKJFH_01599 or GLMKKJFH_03371 or GLMKKJFH_04067 or GLMKKJFH_00672

292. L-alanyl-D-glutamate transport in via proton symport (periplasm)
   L-alanyl-D-glutamate(1-) [periplasm] + hydron [periplasm] -> L-alanyl-D-glutamate(1-) [cytosol] + hydron [cytosol]
   Genes: GLMKKJFH_00672 or GLMKKJFH_01599 or GLMKKJFH_03371 or GLMKKJFH_04067

293. Biotin transport via proton symport (periplasm)
   biotinate [periplasm] + hydron [periplasm] -> biotinate [cytosol] + hydron [cytosol]

294. D-tartrate transport via proton symport (3 H) (periplasm)
   3 hydron [periplasm] + D-tartrate(2-) [periplasm] -> 3 hydron [cytosol] + D-tartrate(2-) [cytosol]
   Genes: GLMKKJFH_04058

295. quorum signal AI-2 exporter
   (2R,4S)-2-methyltetrahydrofuran-2,3,3,4-tetrol [cytosol] -> (2R,4S)-2-methyltetrahydrofuran-2,3,3,4-tetrol [periplasm]
   Genes: GLMKKJFH_01564

296. autoinducer-2 ABC transporter
   ATP(4-) [cytosol] + H2O [cytosol] + (2R,4S)-2-methyltetrahydrofuran-2,3,3,4-tetrol [periplasm] -> ADP(3-) [cytosol] + hydron [cytosol] + (2R,4S)-2-methyltetrahydrofuran-2,3,3,4-tetrol [cytosol] + phosphate [cytosol]
   Genes: GAP

297. cholate transport via proton antiport
   Cholate c [cytosol] + hydron [periplasm] -> Cholate c [periplasm] + hydron [cytosol]
   Genes: GLMKKJFH_04278

298. 4-hydroxybenzoate transport out via antiporter
   4-hydroxybenzoate [cytosol] + hydron [periplasm] -> 4-hydroxybenzoate [periplasm] + hydron [cytosol]
   Genes: GLMKKJFH_03114 and GLMKKJFH_03115

299. uric acid transporter
   hydron [periplasm] + 7H-purine-2,6,8-triol [periplasm] -> hydron [cytosol] + 7H-purine-2,6,8-triol [cytosol]
   Genes: GLMKKJFH_02746

300. uridine transport in via proton symport (periplasm)
   hydron [periplasm] + uridine [periplasm] -> hydron [cytosol] + uridine [cytosol]
   Genes: GAP

301. S-methylmethionine permease (periplasm)
   hydron [periplasm] + S-methyl-L-methionine [periplasm] -> hydron [cytosol] + S-methyl-L-methionine [cytosol]
   Genes: GAP

Subsystem: Transport, Inner Membrane